Cardiolipin Biosynthesis CL(16:0/22:5(7Z,10Z,13Z,16Z,19Z)/18:1(9Z)/18:1(9Z)) (SMP0077614, PW078630)

Organism: Bos taurus
Category: Metabolite Pathway / Metabolic
Propagated by homology from SMP0027416

Description:
Cardiolipin (CL) is an important component of the inner mitochondrial membrane where it constitutes about 20% of the total lipid composition. It is essential for the optimal function of numerous enzymes that are involved in mitochondrial energy metabolism. (Wikipedia) Cardiolipin biosynthesis occurs mainly in the mitochondria, but there also exists an alternative synthesis route for CDP-diacylglycerol that takes place in the endoplasmic reticulum. This second route may supplement this pathway. All membrane-localized enzymes are coloured dark green in the image. First, dihydroxyacetone phosphate (or glycerone phosphate) from glycolysis is used by the cytosolic enzyme glycerol-3-phosphate dehydrogenase [NAD(+)] to synthesize sn-glycerol 3-phosphate. Second, the mitochondrial outer membrane enzyme glycerol-3-phosphate acyltransferase esterifies an acyl-group to the sn-1 position of sn-glycerol 3-phosphate to form 1-acyl-sn-glycerol 3-phosphate (lysophosphatidic acid or LPA). Third, the enzyme 1-acyl-sn-glycerol-3-phosphate acyltransferase converts LPA into phosphatidic acid (PA or 1,2-diacyl-sn-glycerol 3-phosphate) by esterifying an acyl-group to the sn-2 position of the glycerol backbone. PA is then transferred to the inner mitochondrial membrane to continue cardiolipin synthesis. Fourth, magnesium-dependent phosphatidate cytidylyltransferase catalyzes the conversion of PA into CDP-diacylglycerol. Fifth, CDP-diacylglycerol--glycerol-3-phosphate 3-phosphatidyltransferase synthesizes phosphatidylglycerophosphate (PGP). Sixth, phosphatidylglycerophosphatase and protein-tyrosine phosphatase dephosphorylates PGP to form phosphatidylglycerol (PG). Last, cardiolipin synthase catalyzes the synthesis of cardiolipin by transferring a phosphatidyl group from a second CDP-diacylglycerol to PG. It requires a divalent metal cation cofactor.

Proteins:
Glycerol-3-phosphate dehydrogenase [NAD(+)], cytoplasmic (GPD1, Q5EA88); Phosphatidate cytidylyltransferase 2 (CDS2, A0JNC1); Dihydroxyacetone phosphate acyltransferase (GNPAT, A4IF87); CDP-diacylglycerol--glycerol-3-phosphate 3-phosphatidyltransferase, mitochondrial (PGS1, Q2KJ28); CRLS1 protein (CRLS1, A5PJS7); Protein tyrosine phosphatase, mitochondrial 1 (PTPMT1, Q2NKZ7); 1-acyl-sn-glycerol-3-phosphate acyltransferase delta (AGPAT4, Q5E9R2)

Metabolites:
CDP-DG(16:0/22:5(7Z,10Z,13Z,16Z,19Z)); CDP-DG(18:1(9Z)/18:1(9Z)); CL(16:0/22:5(7Z,10Z,13Z,16Z,19Z)/18:1(9Z)/18:1(9Z)); Clupanodonoyl-CoA; Coenzyme A; Cytidine monophosphate; Cytidine triphosphate; Dihydroxyacetone phosphate; Glycerol 3-phosphate; Hydrogen Ion; LPA(16:0/0:0); NAD; NADH; PA(16:0/22:5(7Z,10Z,13Z,16Z,19Z)); PG(16:0/22:5(7Z,10Z,13Z,16Z,19Z)); PGP(16:0/22:5(7Z,10Z,13Z,16Z,19Z)); Palmityl-CoA; Phosphate; Pyrophosphate; Water

Steps:
1. NADH + Dihydroxyacetone phosphate + Hydrogen Ion => NAD + Glycerol 3-phosphate; enzyme: Glycerol-3-phosphate dehydrogenase [NAD(+)], cytoplasmic (GPD1)
2. Palmityl-CoA + Glycerol 3-phosphate => Coenzyme A + LPA(16:0/0:0); enzyme: Dihydroxyacetone phosphate acyltransferase (GNPAT)
3. Clupanodonoyl-CoA + LPA(16:0/0:0) => Coenzyme A + PA(16:0/22:5(7Z,10Z,13Z,16Z,19Z)); enzyme: 1-acyl-sn-glycerol-3-phosphate acyltransferase delta (AGPAT4)
4. Transport: PA(16:0/22:5(7Z,10Z,13Z,16Z,19Z)) [Mitochondrial Outer Membrane] => PA(16:0/22:5(7Z,10Z,13Z,16Z,19Z)) [Mitochondrial Inner Membrane]
5. PA(16:0/22:5(7Z,10Z,13Z,16Z,19Z)) + Cytidine triphosphate => CDP-DG(16:0/22:5(7Z,10Z,13Z,16Z,19Z)) + Pyrophosphate; enzyme: Phosphatidate cytidylyltransferase 2 (CDS2); EC 2.7.7.41
6. CDP-DG(16:0/22:5(7Z,10Z,13Z,16Z,19Z)) + Glycerol 3-phosphate => Cytidine monophosphate + PGP(16:0/22:5(7Z,10Z,13Z,16Z,19Z)); enzyme: CDP-diacylglycerol--glycerol-3-phosphate 3-phosphatidyltransferase, mitochondrial (PGS1); EC 2.7.8.5
7. Water + PGP(16:0/22:5(7Z,10Z,13Z,16Z,19Z)) => PG(16:0/22:5(7Z,10Z,13Z,16Z,19Z)) + Phosphate; enzyme: Protein tyrosine phosphatase, mitochondrial 1 (PTPMT1)
8. CDP-DG(18:1(9Z)/18:1(9Z)) + PG(16:0/22:5(7Z,10Z,13Z,16Z,19Z)) => Cytidine monophosphate + CL(16:0/22:5(7Z,10Z,13Z,16Z,19Z)/18:1(9Z)/18:1(9Z)); enzyme: CRLS1 protein (CRLS1)

Linked pathways:
Glycolysis via Dihydroxyacetone phosphate

References:
PMID 22409430, PMID 16305752, PMID 19393038